One subsystem of Mergem of iABA974 (mergem v1.1.0) (AzizBenA/iABA974_SoF1_GEM), a genome-scale metabolic model of an organism or community that the file does not name: 58 reactions and 61 genes.
The model file names no subsystems; reactions are grouped by the subsystem or pathway that their identifiers have in BiGG, VMH, KEGG or MetaCyc, so a group may be only a fragment of its pathway.

1. Arsenate reductase, EC 1.20.4.1
   Arsenate + 2 Reduced glutathione + 2 H+ → Arsenite + Oxidized glutathione + H2O  (cytosol)
   Genes: AAFOLC_03490 or AAFOLC_03810

2. Calcium (Ca+2) transport out via proton antiport (periplasm)
   Calcium [cytosol] + H+ [periplasm] → Calcium [periplasm] + H+ [cytosol]
   Genes: AAFOLC_10955

3. Copper (Cu+2) ABC transporter (periplasm), EC 3.6.3.4
   ATP [cytosol] + Copper [cytosol] + H2O [cytosol] → ADP [cytosol] + Copper [periplasm] + H+ [cytosol] + Phosphate [cytosol]
   Genes: AAFOLC_00825 or AAFOLC_21225

4. FMNH2-dependent monooxygenase (methanesulfonate), EC 1.14.14.34, 1.14.14.5
   Reduced FMN + Methanesulfonate + O2 → Formaldehyde + FMN + H2O + H+ + Sulfite  (cytosol)

5. Iron transport from ferric-dicitrate via ABC system (periplasm)
   ATP [cytosol] + Fe(III)dicitrate [periplasm] + H2O [cytosol] → ADP [cytosol] + 2 Citrate [cytosol] + Iron (Fe3+) [cytosol] + H+ [cytosol] + Phosphate [cytosol]

6. Fe-enterobactin transport via ABC system (periplasm), EC 3.6.3.34
   ATP [cytosol] + Fe-enterobactin [periplasm] + H2O [cytosol] → ADP [cytosol] + Fe-enterobactin [cytosol] + H+ [cytosol] + Phosphate [cytosol]

7. Fe-enterobactin reduction (Fe(III)-unloading)
   2 Fe-enterobactin + Reduced riboflavin → 2 Enterochelin + 2 Fe2+ + 2 H+ + Riboflavin  (cytosol)

8. Iron (Fe+2) transport out via proton antiport (periplasm)
   Fe2+ [cytosol] + H+ [periplasm] → Fe2+ [periplasm] + H+ [cytosol]
   Genes: AAFOLC_04330

9. Iron (II) transport via ABC system (periplasm)
   ATP [cytosol] + Fe2+ [periplasm] + H2O [cytosol] → ADP [cytosol] + Fe2+ [cytosol] + H+ [cytosol] + Phosphate [cytosol]
   Genes: AAFOLC_02075 and AAFOLC_02080 and AAFOLC_02085 and AAFOLC_02090

10. Ferroxidase, EC 1.16.3.1
   4 Fe2+ + 4 H+ + O2 → 4 Iron (Fe3+) + 2 H2O  (cytosol)
   Genes: AAFOLC_05550

11. Iron (II) transport in via proton symport (periplasm)
   Fe2+ [periplasm] + H+ [periplasm] → Fe2+ [cytosol] + H+ [cytosol]
   Genes: AAFOLC_04380

12. Ferroxidase, EC 1.16.3.1
   4 Fe2+ + 4 H+ + O2 → 4 Iron (Fe3+) + 2 H2O  (periplasm)
   Genes: AAFOLC_14520

13. Iron (III) transport via ABC system (periplasm to cytoplasm), EC 3.6.3.30
   ATP [cytosol] + Iron (Fe3+) [periplasm] + H2O [cytosol] → ADP [cytosol] + Iron (Fe3+) [cytosol] + H+ [cytosol] + Phosphate [cytosol]
   Genes: AAFOLC_15655 or (AAFOLC_14510 and AAFOLC_15655) or (AAFOLC_14510 and AAFOLC_14515 and AAFOLC_15655)

14. Enterochelin transport (secretion periplasm)
   Enterochelin [periplasm] + H+ [periplasm] → Enterochelin [extracellular space] + H+ [cytosol]

15. Mercury (Hg+2) ABC transporter (periplasm)
   ATP [cytosol] + H2O [cytosol] + Mercury charged 2 [cytosol] → ADP [cytosol] + H+ [cytosol] + Mercury charged 2 [periplasm] + Phosphate [cytosol]
   Genes: AAFOLC_00825

16. Mercury (Hg+2) transport out via proton antiport (periplasm)
   H+ [periplasm] + Mercury charged 2 [cytosol] → H+ [cytosol] + Mercury charged 2 [periplasm]
   Genes: AAFOLC_04330

17. Magnesium (+2) transport in via diffusion, EC 3.6.3.2, 7.2.2.14
   Magnesium [periplasm] → Magnesium [cytosol]
   Genes: AAFOLC_09525 or AAFOLC_16170

18. Magnesium (Mg+2) ABC transporter (ubtake, periplasm), EC 3.6.3.2
   ATP [cytosol] + H2O [cytosol] + Magnesium [periplasm] → ADP [cytosol] + H+ [cytosol] + Magnesium [cytosol] + Phosphate [cytosol]
   Genes: AAFOLC_10735 or (AAFOLC_00625 and AAFOLC_17185)

19. Molybdate transport via ABC system (periplasm), EC 3.6.3.29
   ATP [cytosol] + H2O [cytosol] + Molybdate [periplasm] → ADP [cytosol] + H+ [cytosol] + Molybdate [cytosol] + Phosphate [cytosol]
   Genes: AAFOLC_07500 or AAFOLC_09745 or AAFOLC_18160 or AAFOLC_18175 or (AAFOLC_07500 and AAFOLC_18160) or (AAFOLC_09745 and AAFOLC_09750 and AAFOLC_09755) or (AAFOLC_18160 and AAFOLC_18165 and AAFOLC_18170 and AAFOLC_18175)

20. Sodium proton antiporter (H:NA is 2) (periplasm)
   2 H+ [periplasm] + Sodium [cytosol] → 2 H+ [cytosol] + Sodium [periplasm]
   Genes: AAFOLC_20700

21. Sodium transport out via proton antiport (cytoplasm to periplasm)
   H+ [periplasm] + Sodium [cytosol] → H+ [cytosol] + Sodium [periplasm]
   Genes: AAFOLC_00740 or AAFOLC_10955

22. Ammonia reversible transport (periplasm)
   Ammonium [periplasm] ⇌ Ammonium [cytosol]
   Genes: AAFOLC_00880 (can also be spontaneous)

23. O2 transport via diffusion (periplasm)
   O2 [periplasm] ⇌ O2 [cytosol]
   Genes: none (spontaneous)

24. Phosphate transport via ABC system (uptake, periplasm), EC 3.6.3.27
   ATP [cytosol] + H2O [cytosol] + Phosphate [periplasm] → ADP [cytosol] + H+ [cytosol] + 2 Phosphate [cytosol]
   Genes: AAFOLC_16485 or (AAFOLC_05170 and AAFOLC_05180 and AAFOLC_05185) or (AAFOLC_05170 and AAFOLC_05175 and AAFOLC_05180 and AAFOLC_05185)

25. Salmochelin S4 Fe III transport via ABC system periplasm
   ATP [cytosol] + H2O [cytosol] + Salmochelin-S4-Fe-III [periplasm] → ADP [cytosol] + H+ [cytosol] + Phosphate [cytosol] + Salmochelin-S4-Fe-III [cytosol]

26. Salmochelin S4 Fe III reduction Fe III unloading
   FADH2 + 2 Salmochelin-S4-Fe-III → FAD + 2 Fe2+ + 2 H+ + 2 Salmochelin-S4  (cytosol)

27. Salmochelin S4 transport secretion periplasm
   H+ [periplasm] + Salmochelin-S4 [periplasm] → H+ [cytosol] + Salmochelin-S4 [extracellular space]

28. Selenite transport via diffusion, cytosol
   Selenite [extracellular space] ⇌ Selenite [cytosol]

29. Selenatenate transport via ABC system (periplasm)
   ATP [cytosol] + H2O [cytosol] + Selenate [periplasm] → ADP [cytosol] + H+ [cytosol] + Phosphate [cytosol] + Selenate [cytosol]
   Genes: AAFOLC_18160 or (AAFOLC_11255 and AAFOLC_13370) or (AAFOLC_18165 and AAFOLC_18175) or (AAFOLC_01820 and AAFOLC_19670 and AAFOLC_19675)

30. Selenate transport via proton symport (periplasm)
   2 H+ [periplasm] + Selenate [periplasm] → 2 H+ [cytosol] + Selenate [cytosol]
   Genes: AAFOLC_07500

31. Selenite ABC transporter (periplasm)
   ATP [cytosol] + H2O [cytosol] + Selenite [periplasm] → ADP [cytosol] + H+ [cytosol] + Phosphate [cytosol] + Selenite [cytosol]
   Genes: AAFOLC_18160

32. Selenite transport via proton symport (periplasm)
   H+ [periplasm] + Selenite [periplasm] → H+ [cytosol] + Selenite [cytosol]
   Genes: AAFOLC_07500

33. Sulfate transport in via proton symport (periplasm to cytoplasm)
   H+ [periplasm] + Sulfate [periplasm] → H+ [cytosol] + Sulfate [cytosol]
   Genes: AAFOLC_09845

34. Hydrogen sulfide oxidation
   Hydrogen sulfide + 2 O2 ⇌ 2 H+ + Sulfate  (cytosol)

35. Sulfate transport via ABC system (periplasm), EC 3.6.3.25
   ATP [cytosol] + H2O [cytosol] + Sulfate [periplasm] → ADP [cytosol] + H+ [cytosol] + Phosphate [cytosol] + Sulfate [cytosol]
   Genes: AAFOLC_02605 or AAFOLC_07500 or AAFOLC_18160 or AAFOLC_18175 or (AAFOLC_07500 and AAFOLC_18160) or (AAFOLC_18165 and AAFOLC_18175) or (AAFOLC_09745 and AAFOLC_09750 and AAFOLC_09755) or (AAFOLC_18160 and AAFOLC_18165 and AAFOLC_18170 and AAFOLC_18175)

36. Thiosulfate transport via ABC system (periplasm), EC 3.6.3.25
   ATP [cytosol] + H2O [cytosol] + Thiosulfate [periplasm] → ADP [cytosol] + H+ [cytosol] + Phosphate [cytosol] + Thiosulfate [cytosol]
   Genes: AAFOLC_07500 or AAFOLC_18160 or AAFOLC_18175 or (AAFOLC_07500 and AAFOLC_18160) or (AAFOLC_18165 and AAFOLC_18175) or (AAFOLC_18160 and AAFOLC_18165 and AAFOLC_18170 and AAFOLC_18175)

37. Cadmium (Cd+2) ABC transporter (periplasm), EC 3.6.3.3, 3.6.3.46
   ATP [cytosol] + Cadmium [cytosol] + H2O [cytosol] → ADP [cytosol] + Cadmium [periplasm] + H+ [cytosol] + Phosphate [cytosol]
   Genes: AAFOLC_00825

38. Cadmium (+2) transport in via permease (no H+)
   Cadmium [periplasm] → Cadmium [cytosol]

39. Cadmium (Cd+2) transport out via proton antiport (periplasm)
   Cadmium [cytosol] + H+ [periplasm] → Cadmium [periplasm] + H+ [cytosol]
   Genes: AAFOLC_04330 or AAFOLC_10860

40. Chloride transport out via proton antiport (2:1) (periplasm)
   2 Chloride [cytosol] + H+ [periplasm] → 2 Chloride [periplasm] + H+ [cytosol]
   Genes: AAFOLC_07380

41. Chloride ion transport in via diffusion (periplasm)
   Chloride [periplasm] → Chloride [cytosol]

42. Cobalt (Co+2) ABC transporter (periplasm)
   ATP [cytosol] + Co2+ [cytosol] + H2O [cytosol] → ADP [cytosol] + Co2+ [periplasm] + H+ [cytosol] + Phosphate [cytosol]
   Genes: AAFOLC_00825 or (AAFOLC_00780 and AAFOLC_17405)

43. Cobalt transport in via permease (no H+)
   Co2+ [periplasm] → Co2+ [cytosol]
   Genes: AAFOLC_09525

44. Cobalt (Co+2) transport out via proton antiport (periplasm)
   Co2+ [cytosol] + H+ [periplasm] → Co2+ [periplasm] + H+ [cytosol]
   Genes: AAFOLC_04330 or AAFOLC_10860

45. Cobalt II transport via ABC system periplasm I
   ATP [cytosol] + Co2+ [periplasm] + H2O [cytosol] → ADP [cytosol] + Co2+ [cytosol] + H+ [cytosol] + Phosphate [cytosol]
   Genes: AAFOLC_00780 or (AAFOLC_00780 and AAFOLC_17405)

46. Potassium ABC transporter (periplasm), EC 3.6.3.10, 3.6.3.12
   ATP [cytosol] + H2O [cytosol] + Potassium [periplasm] → ADP [cytosol] + H+ [cytosol] + Potassium [cytosol] + Phosphate [cytosol]
   Genes: AAFOLC_19080 or (AAFOLC_19090 and AAFOLC_19095) or (AAFOLC_19085 and AAFOLC_19090 and AAFOLC_19095)

47. Potassium transport out via proton antiport (periplasm)
   H+ [periplasm] + Potassium [cytosol] → H+ [cytosol] + Potassium [periplasm]
   Genes: AAFOLC_00665 or AAFOLC_00740 or AAFOLC_10955 or AAFOLC_12935 or AAFOLC_13150 or AAFOLC_16710

48. Potassium transport in via proton symport (periplasm)
   H+ [periplasm] + Potassium [periplasm] → H+ [cytosol] + Potassium [cytosol]
   Genes: AAFOLC_05870 or AAFOLC_15050 or (AAFOLC_15050 and AAFOLC_21205)

49. Manganese (Mn+2) transport out via proton antiport (periplasm)
   H+ [periplasm] + Manganese [cytosol] → H+ [cytosol] + Manganese [periplasm]
   Genes: AAFOLC_04330 or AAFOLC_10860

50. Manganese Mn2 transport via ABC system periplasm, EC 3.6.3.35
   ATP [cytosol] + H2O [cytosol] + Manganese [periplasm] → ADP [cytosol] + H+ [cytosol] + Manganese [cytosol] + Phosphate [cytosol]
   Genes: (AAFOLC_10995 and AAFOLC_11005) or (AAFOLC_02075 and AAFOLC_02080 and AAFOLC_02085) or (AAFOLC_02075 and AAFOLC_02080 and AAFOLC_02085 and AAFOLC_02090)

51. Nickle (Ni+2) ABC transporter (periplasm), EC 3.6.3.24
   ATP [cytosol] + H2O [cytosol] + Nickel [cytosol] → ADP [cytosol] + H+ [cytosol] + Nickel [periplasm] + Phosphate [cytosol]
   Genes: AAFOLC_00825

52. Nickel (+2) transport in via permease (no H+)
   Nickel [periplasm] → Nickel [cytosol]
   Genes: AAFOLC_09525

53. Nickle (Ni+2) transport out via proton antiport (periplasm)
   H+ [periplasm] + Nickel [cytosol] → H+ [cytosol] + Nickel [periplasm]
   Genes: AAFOLC_04330 or AAFOLC_10860

54. Nickel transport via ABC system (uptake, periplasm), EC 3.6.3.24
   ATP [cytosol] + H2O [cytosol] + Nickel [periplasm] → ADP [cytosol] + H+ [cytosol] + Nickel [cytosol] + Phosphate [cytosol]
   Genes: AAFOLC_17405 or (AAFOLC_00780 and AAFOLC_17405)

55. Zinc (Zn+2) ABC transporter, efflux (periplasm), EC 3.6.3.5
   ATP [cytosol] + H2O [cytosol] + Zinc [cytosol] → ADP [cytosol] + H+ [cytosol] + Phosphate [cytosol] + Zinc [periplasm]
   Genes: AAFOLC_00825

56. Zinc transport in via permease (no H+)
   Zinc [periplasm] → Zinc [cytosol]

57. Zinc (Zn+2) transport out via proton antiport (periplasm)
   H+ [periplasm] + Zinc [cytosol] → H+ [cytosol] + Zinc [periplasm]
   Genes: AAFOLC_04330 or AAFOLC_10860

Boundary reactions, extracellular space, both ways: Chloride.

Genes: AAFOLC_03490, AAFOLC_03810, AAFOLC_10955, AAFOLC_00825, AAFOLC_04330, AAFOLC_10860, AAFOLC_07380, AAFOLC_00780, AAFOLC_17405, AAFOLC_09525, AAFOLC_21225, AAFOLC_02075, AAFOLC_02080, AAFOLC_02085, AAFOLC_02090, AAFOLC_04380, AAFOLC_15655, AAFOLC_14510, AAFOLC_14515, AAFOLC_05550, AAFOLC_14520, AAFOLC_19080, AAFOLC_19090, AAFOLC_19095, AAFOLC_19085, AAFOLC_05870, AAFOLC_15050, AAFOLC_21205, AAFOLC_00665, AAFOLC_00740, AAFOLC_12935, AAFOLC_13150, AAFOLC_16710, AAFOLC_16170, AAFOLC_10735, AAFOLC_00625, AAFOLC_17185, AAFOLC_10995, AAFOLC_11005, AAFOLC_07500, AAFOLC_09745, AAFOLC_18160, AAFOLC_18175, AAFOLC_09750, AAFOLC_09755, AAFOLC_18165, AAFOLC_18170, AAFOLC_20700, AAFOLC_00880, AAFOLC_16485, AAFOLC_05170, AAFOLC_05180, AAFOLC_05185, AAFOLC_05175, AAFOLC_11255, AAFOLC_13370, AAFOLC_01820, AAFOLC_19670, AAFOLC_19675, AAFOLC_09845, AAFOLC_02605

Subsystem: Inorganic Ion Transport and Metabolism